Glycine and Serine Metabolism in an organism or community that the file does not name
Subsystem of NP_bin_6_pep (JianfengLiu1/Biohydrogen_GEMs_iMeta), a genome-scale metabolic model of an organism or community that the file does not name. It holds 6 reactions and 5 genes.
The model file names no subsystems; reactions are grouped by the subsystem or pathway that their identifiers have in BiGG, VMH, KEGG or MetaCyc, so a group may be only a fragment of its pathway.

- 4-Hydroxy-L-threonine ⇌ Glycolaldehyde + Glycine in the cytosol. 4-hydroxy-L-threonine aldolase, no gene assigned.
- L-Serine + 5,6,7,8-Tetrahydrofolate ⇌ Glycine + H2O + 5,10-Methylenetetrahydrofolate in the cytosol. Glycine hydroxymethyltransferase, reversible (EC 2.1.2.1), encoded by NP_bin_6_GM001413. Rhea 15481, 15482; KEGG R00945; MetaNetX MNXR100142.
- L-Aspartate 4-semialdehyde + H+ + NADH → L-Homoserine + NAD+ in the cytosol. Homoserine dehydrogenase  NADH   irreversible (EC 1.1.1.3), encoded by NP_bin_6_GM001134. Rhea 15757, 15758; KEGG R01773; MetaNetX MNXR100735.
- 3-Phospho-D-glycerate + NAD+ → 3-Phosphohydroxypyruvate + H+ + NADH in the cytosol. Phosphoglycerate dehydrogenase (EC 1.1.1.95), encoded by NP_bin_6_GM000845. Rhea 12641, 12642; KEGG R01513; MetaNetX MNXR102527.
- 3-Phosphohydroxypyruvate + L-Glutamate → 2-Oxoglutarate + O-Phospho-L-serine in the cytosol. Phosphoserine transaminase (EC 2.6.1.52), encoded by NP_bin_6_GM000844. Rhea 14329, 14330; KEGG R04173; MetaNetX MNXR103225.
- H2O + O-Phospho-L-serine → Phosphate + L-Serine in the cytosol. Phosphoserine phosphatase (L-serine) (EC 3.1.3.3), encoded by NP_bin_6_GM001398. Rhea 21208, 21209; KEGG R00582; MetaNetX MNXR103260.